Lipopolysaccharide Biosynthesis III (SMP0478486)

Organism: Tannerella forsythia
Category: Metabolite Pathway / Metabolic
Propagated by homology from SMP0002071

Summary:
E. coli lipid A is synthesized on the cytoplasmic surface of the inner membrane. The pathway can start from the fructose 6-phosphate that is either produced in the glycolysis and pyruvate dehydrogenase or be obtained from the interaction with D-fructose interacting with a mannose PTS permease. Fructose 6-phosphate interacts with L-glutamine through a D-fructose-6-phosphate aminotransferase resulting into a L-glutamic acid and a glucosamine 6-phosphate. The latter compound is isomerized through a phosphoglucosamine mutase resulting a glucosamine 1-phosphate. This compound is acetylated, interacting with acetyl-CoA through a bifunctional protein glmU resulting in a Coenzyme A, hydrogen ion and N-acetyl-glucosamine 1-phosphate. This compound interact with UTP and hydrogen ion through the bifunctional protein glmU resulting in a pyrophosphate and a UDP-N-acetylglucosamine. This compound interacts with (3R)-3-hydroxymyristoyl-[acp] through an UDP-N-acetylglucosamine acyltransferase resulting in a holo-[acp] and a UDP-3-O[(3R)-3-hydroxymyristoyl]-N-acetyl-alpha-D-glucosamine. This compound interacts with water through UDP-3-O-acyl-N-acetylglucosamine deacetylase resulting in an acetic acid and UDP-3-O-(3-hydroxymyristoyl)-α-D-glucosamine. The latter compound interacts with (3R)-3-hydroxymyristoyl-[acp] through UDP-3-O-(R-3-hydroxymyristoyl)-glucosamine N-acyltransferase releasing a hydrogen ion, a holo-acp and UDP-2-N,3-O-bis[(3R)-3-hydroxytetradecanoyl]-α-D-glucosamine. The latter compound is hydrolase by interacting with water and a UDP-2,3-diacylglucosamine hydrolase resulting in UMP, hydrogen ion and 2,3-bis[(3R)-3-hydroxymyristoyl]-α-D-glucosaminyl 1-phosphate. This last compound then interacts with a UDP-2-N,3-O-bis[(3R)-3-hydroxytetradecanoyl]-α-D-glucosamine through a lipid A disaccharide synthase resulting in a release of UDP, hydrogen ion and a lipid A disaccharide. The lipid A disaccharide is phosphorylated by an ATP mediated tetraacyldisaccharide 4'-kinase resulting in the release of hydrogen ion and lipid IVA. A D-ribulose 5-phosphate is isomerized with D-arabinose 5-phosphate isomerase 2 to result in a D-arabinose 5-phosphate. This compounds interacts with water and phosphoenolpyruvic acid through a 3-deoxy-D-manno-octulosonate 8-phosphate synthase resulting in the release of phosphate and 3-deoxy-D-manno-octulosonate 8-phosphate. This compound interacts with water through a 3-deoxy-D-manno-octulosonate 8-phosphate phosphatase thus releasing a phosphate and a 3-deoxy-D-manno-octulosonate. The latter compound interacts with CTP through a 3-deoxy-D-manno-octulosonate cytidylyltransferase resulting in a pyrophosphate and CMP-3-deoxy-α-D-manno-octulosonate. CMP-3-deoxy-α-D-manno-octulosonate and lipid IVA interact with each other through a KDO transferase resulting in CMP, hydrogen ion and alpha-Kdo-(2-->6)-lipid IVA. The latter compound reacts with CMP-3-deoxy-α-D-manno-octulosonate through a KDO transferase resulting in a CMP, hydrogen ion, and a a-Kdo-(2->4)-a-Kdo-(2->6)-lipid IVA. The latter compound can either react with a palmitoleoyl-acp through a palmitoleoyl acyltransferase resulting in the release of a holo-acyl carriere protein and a Kdo2-palmitoleoyl-lipid IVa which in turn reacts with a myristoyl-acp through a myristoyl-acp dependent acyltransferase resulting in a release of a holo-acp and a Kdo2-lipid A, cold adapted, or it can interact with a dodecanoyl-[acp] lauroyl acyltransferase resulting in a holo-[acp] and a (KDO)2-(lauroyl)-lipid IVA. The latter compound reacts with a myristoyl-[acp] through a myristoyl-acyl carrier protein (ACP)-dependent acyltransferase resulting in a holo-[acp], (KDO)2-lipid A. The latter compound reacts with ADP-L-glycero-beta-D-manno-heptose through ADP-heptose:LPS heptosyltransferase I resulting hydrogen ion, ADP, heptosyl-KDO2-lipid A. The latter compound interacts with ADP-L-glycero-beta-D-manno-heptose through ADP-heptose:LPS heptosyltransferase II resulting in ADP, hydrogen ion and (heptosyl)2-Kdo2-lipid A. The latter compound UDP-glucose interacts with (heptosyl)2-Kdo2-lipid A resulting in UDP, hydrogen ion and glucosyl-(heptosyl)2-Kdo2-lipid A. Glucosyl-(heptosyl)2-Kdo2-lipid A (Escherichia coli) is phosphorylated through an ATP-mediated lipopolysaccharide core heptose (I) kinase resulting in ADP, hydrogen ion and glucosyl-(heptosyl)2-Kdo2-lipid A-phosphate. The latter compound interacts with ADP-L-glycero-beta-D-manno-heptose through a lipopolysaccharide core heptosyl transferase III resulting in ADP, hydrogen ion, and glucosyl-(heptosyl)3-Kdo2-lipid A-phosphate. The latter compound is phosphorylated through an ATP-driven lipopolysaccharide core heptose (II) kinase resulting in ADP, hydrogen ion and glucosyl-(heptosyl)3-Kdo2-lipid A-bisphosphate. The latter compound interacts with UDP-alpha-D-galactose through a UDP-D-galactose:(glucosyl)lipopolysaccharide-1,6-D-galactosyltransferase resulting in a UDP, a hydrogen ion and a galactosyl-glucosyl-(heptosyl)3-Kdo2-lipid A-bisphosphate. The latter compound interacts with UDP-glucose through a (glucosyl)LPS α-1,3-glucosyltransferase resulting in a hydrogen ion, a UDP and galactosyl-(glucosyl)2-(heptosyl)3-Kdo2-lipid A-bisphosphate. This compound then interacts with UDP-glucose through a UDP-glucose:(glucosyl)LPS α-1,2-glucosyltransferase resulting in UDP, a hydrogen ion and galactosyl-(glucosyl)3-(heptosyl)3-Kdo2-lipid A-bisphosphate. This compound then interacts with ADP-L-glycero-beta-D-manno-heptose through a lipopolysaccharide core biosynthesis; heptosyl transferase IV; probably hexose transferase resulting in a Lipid A-core. A lipid A-core is then exported into the periplasmic space by a lipopolysaccharide ABC transporter. The lipid A-core is then flipped to the outer surface of the inner membrane by the ATP-binding cassette (ABC) transporter, MsbA. An additional integral membrane protein, YhjD, has recently been implicated in LPS export across the IM. The smallest LPS derivative that supports viability in E. coli is lipid IVA. However, it requires mutations in either MsbA or YhjD, to suppress the normally lethal consequence of an incomplete lipid A . Recent studies with deletion mutants implicate the periplasmic protein LptA, the cytosolic protein LptB, and the IM proteins LptC, LptF, and LptG in the subsequent transport of nascent LPS to the outer membrane (OM), where the LptD/LptE complex flips LPS to the outer surface.